Pathway: Fatty acid metabolism - Vibrio sp. D3
KEGG pathway vii01212
Organism: Vibrio sp. D3 (Prokaryotes > Bacteria > other Gammaproteobacteria > Vibrio)
The steps and any description are KEGG's general ones. This genome's genes are matched to them by orthology.
Only part of this genome's gene assignments is listed here.
Class: Pathway map

Fatty acid biosynthesis, elongation (module M00083, complete in this genome):
1. Acetyl-[acyl-carrier protein] + Malonyl-[acyl-carrier protein] => Acetoacetyl-[acp]. Acetyl-[acyl-carrier protein] + Malonyl-[acyl-carrier protein] <=> Acetoacetyl-[acp] + CO2 + Acyl-carrier protein (R04355, EC 2.3.1.41). Catalysed by 3-oxoacyl-[acyl-carrier-protein] synthase I: ACHFJ9_12515.
2. Acetoacetyl-[acp] => (3R)-3-Hydroxybutanoyl-[acyl-carrier protein]. Reaction R04533.
3. (3R)-3-Hydroxybutanoyl-[acyl-carrier protein] => But-2-enoyl-[acyl-carrier protein]. (3R)-3-Hydroxybutanoyl-[acyl-carrier protein] <=> But-2-enoyl-[acyl-carrier protein] + H2O (R04428, EC 4.2.1.59). Catalysed by 3-hydroxyacyl-[acyl-carrier protein] dehydratase / trans-2-decenoyl-[acyl-carrier protein] isomerase: fabA (ACHFJ9_15635).
4. But-2-enoyl-[acyl-carrier protein] => Butyryl-[acp]. Butyryl-[acp] + NAD+ <=> But-2-enoyl-[acyl-carrier protein] + NADH + H+ (R04429, EC 1.3.1.9). Catalysed by enoyl-[acyl-carrier protein] reductase / trans-2-enoyl-CoA reductase (NAD+): fabV (ACHFJ9_01175), fabV (ACHFJ9_14055).
5. Butyryl-[acp] + Malonyl-[acyl-carrier protein] => 3-Oxohexanoyl-[acp]. Butyryl-[acp] + Malonyl-[acyl-carrier protein] <=> 3-Oxohexanoyl-[acp] + CO2 + Acyl-carrier protein (R04952, EC 2.3.1.41). Catalysed by 3-oxoacyl-[acyl-carrier-protein] synthase I: ACHFJ9_12515.
6. 3-Oxohexanoyl-[acp] => (3R)-3-Hydroxyhexanoyl-[acyl-carrier protein]. Reaction R04953.
7. (3R)-3-Hydroxyhexanoyl-[acyl-carrier protein] => trans-Hex-2-enoyl-[acp]. (3R)-3-Hydroxyhexanoyl-[acyl-carrier protein] <=> trans-Hex-2-enoyl-[acp] + H2O (R04954, EC 4.2.1.59). Catalysed by 3-hydroxyacyl-[acyl-carrier protein] dehydratase / trans-2-decenoyl-[acyl-carrier protein] isomerase: fabA.
8. trans-Hex-2-enoyl-[acp] => Hexanoyl-[acp]. Hexanoyl-[acp] + NAD+ <=> trans-Hex-2-enoyl-[acp] + NADH + H+ (R04955, EC 1.3.1.9). Catalysed by enoyl-[acyl-carrier protein] reductase / trans-2-enoyl-CoA reductase (NAD+): fabV.
9. Hexanoyl-[acp] + Malonyl-[acyl-carrier protein] => 3-Oxooctanoyl-[acp]. Hexanoyl-[acp] + Malonyl-[acyl-carrier protein] <=> 3-Oxooctanoyl-[acp] + CO2 + Acyl-carrier protein (R04957, EC 2.3.1.41). Catalysed by 3-oxoacyl-[acyl-carrier-protein] synthase I: ACHFJ9_12515.
10. 3-Oxooctanoyl-[acp] => (3R)-3-Hydroxyoctanoyl-[acyl-carrier protein]. Reaction R04536.
11. (3R)-3-Hydroxyoctanoyl-[acyl-carrier protein] => trans-Oct-2-enoyl-[acp]. (3R)-3-Hydroxyoctanoyl-[acyl-carrier protein] <=> trans-Oct-2-enoyl-[acp] + H2O (R04537, EC 4.2.1.59). Catalysed by 3-hydroxyacyl-[acyl-carrier protein] dehydratase / trans-2-decenoyl-[acyl-carrier protein] isomerase: fabA.
12. trans-Oct-2-enoyl-[acp] => Octanoyl-[acp]. Octanoyl-[acp] + NAD+ <=> trans-Oct-2-enoyl-[acp] + NADH + H+ (R04958, EC 1.3.1.9). Catalysed by enoyl-[acyl-carrier protein] reductase / trans-2-enoyl-CoA reductase (NAD+): fabV.
13. Octanoyl-[acp] + Malonyl-[acyl-carrier protein] => 3-Oxodecanoyl-[acp]. Octanoyl-[acp] + Malonyl-[acyl-carrier protein] <=> 3-Oxodecanoyl-[acp] + CO2 + Acyl-carrier protein (R04960, EC 2.3.1.41). Catalysed by 3-oxoacyl-[acyl-carrier-protein] synthase I: ACHFJ9_12515.
14. 3-Oxodecanoyl-[acp] => (3R)-3-Hydroxydecanoyl-[acyl-carrier protein]. Reaction R04534.
15. (3R)-3-Hydroxydecanoyl-[acyl-carrier protein] => trans-Dec-2-enoyl-[acp]. (3R)-3-Hydroxydecanoyl-[acyl-carrier protein] <=> trans-Dec-2-enoyl-[acp] + H2O (R04535, EC 4.2.1.59). Catalysed by 3-hydroxyacyl-[acyl-carrier protein] dehydratase / trans-2-decenoyl-[acyl-carrier protein] isomerase: fabA.
16. trans-Dec-2-enoyl-[acp] => Decanoyl-[acp]. Decanoyl-[acp] + NAD+ <=> trans-Dec-2-enoyl-[acp] + NADH + H+ (R04961, EC 1.3.1.9). Catalysed by enoyl-[acyl-carrier protein] reductase / trans-2-enoyl-CoA reductase (NAD+): fabV.
17. Decanoyl-[acp] + Malonyl-[acyl-carrier protein] => 3-Oxododecanoyl-[acp]. Decanoyl-[acp] + Malonyl-[acyl-carrier protein] <=> 3-Oxododecanoyl-[acp] + CO2 + Acyl-carrier protein (R04963, EC 2.3.1.41). Catalysed by 3-oxoacyl-[acyl-carrier-protein] synthase I: ACHFJ9_12515.
18. 3-Oxododecanoyl-[acp] => (3R)-3-Hydroxydodecanoyl-[acyl-carrier protein]. Reaction R04964.
19. (3R)-3-Hydroxydodecanoyl-[acyl-carrier protein] => trans-Dodec-2-enoyl-[acp]. (3R)-3-Hydroxydodecanoyl-[acyl-carrier protein] <=> trans-Dodec-2-enoyl-[acp] + H2O (R04965, EC 4.2.1.59). Catalysed by 3-hydroxyacyl-[acyl-carrier protein] dehydratase / trans-2-decenoyl-[acyl-carrier protein] isomerase: fabA.
20. trans-Dodec-2-enoyl-[acp] => Dodecanoyl-[acyl-carrier protein]. Dodecanoyl-[acyl-carrier protein] + NAD+ <=> trans-Dodec-2-enoyl-[acp] + NADH + H+ (R04724, EC 1.3.1.9). Catalysed by enoyl-[acyl-carrier protein] reductase / trans-2-enoyl-CoA reductase (NAD+): fabV.
21. Dodecanoyl-[acyl-carrier protein] + Malonyl-[acyl-carrier protein] => 3-Oxotetradecanoyl-[acp]. Dodecanoyl-[acyl-carrier protein] + Malonyl-[acyl-carrier protein] <=> 3-Oxotetradecanoyl-[acp] + CO2 + Acyl-carrier protein (R04726, EC 2.3.1.41). Catalysed by 3-oxoacyl-[acyl-carrier-protein] synthase I: ACHFJ9_12515.
22. 3-Oxotetradecanoyl-[acp] => (3R)-3-Hydroxytetradecanoyl-[acyl-carrier protein]. Reaction R04566.
23. (3R)-3-Hydroxytetradecanoyl-[acyl-carrier protein] => trans-Tetradec-2-enoyl-[acp]. (3R)-3-Hydroxytetradecanoyl-[acyl-carrier protein] <=> trans-Tetradec-2-enoyl-[acp] + H2O (R04568, EC 4.2.1.59). Catalysed by 3-hydroxyacyl-[acyl-carrier protein] dehydratase / trans-2-decenoyl-[acyl-carrier protein] isomerase: fabA.
24. trans-Tetradec-2-enoyl-[acp] => Tetradecanoyl-[acp]. Tetradecanoyl-[acp] + NAD+ <=> trans-Tetradec-2-enoyl-[acp] + NADH + H+ (R04966, EC 1.3.1.9). Catalysed by enoyl-[acyl-carrier protein] reductase / trans-2-enoyl-CoA reductase (NAD+): fabV.
25. Tetradecanoyl-[acp] + Malonyl-[acyl-carrier protein] => 3-Oxohexadecanoyl-[acp]. Tetradecanoyl-[acp] + Malonyl-[acyl-carrier protein] <=> 3-Oxohexadecanoyl-[acp] + CO2 + Acyl-carrier protein (R04968, EC 2.3.1.41). Catalysed by 3-oxoacyl-[acyl-carrier-protein] synthase I: ACHFJ9_12515.
26. 3-Oxohexadecanoyl-[acp] => (3R)-3-Hydroxypalmitoyl-[acyl-carrier protein]. Reaction R04543.
27. (3R)-3-Hydroxypalmitoyl-[acyl-carrier protein] => trans-Hexadec-2-enoyl-[acp]. (3R)-3-Hydroxypalmitoyl-[acyl-carrier protein] <=> trans-Hexadec-2-enoyl-[acp] + H2O (R04544, EC 4.2.1.59). Catalysed by 3-hydroxyacyl-[acyl-carrier protein] dehydratase / trans-2-decenoyl-[acyl-carrier protein] isomerase: fabA.
28. trans-Hexadec-2-enoyl-[acp] => Hexadecanoyl-[acp]. Hexadecanoyl-[acp] + NAD+ <=> trans-Hexadec-2-enoyl-[acp] + NADH + H+ (R04969, EC 1.3.1.9). Catalysed by enoyl-[acyl-carrier protein] reductase / trans-2-enoyl-CoA reductase (NAD+): fabV.

beta-Oxidation (module M00087, complete in this genome):
1. Palmitoyl-CoA => trans-Hexadec-2-enoyl-CoA. Reaction R01279.
2. trans-Hexadec-2-enoyl-CoA <=> (S)-3-Hydroxyhexadecanoyl-CoA. (S)-3-Hydroxyhexadecanoyl-CoA <=> trans-Hexadec-2-enoyl-CoA + H2O (R04738, EC 4.2.1.17). Catalysed by 3-hydroxyacyl-CoA dehydrogenase / enoyl-CoA hydratase / 3-hydroxybutyryl-CoA epimerase: fadJ (ACHFJ9_18435); 3-hydroxyacyl-CoA dehydrogenase / enoyl-CoA hydratase / 3-hydroxybutyryl-CoA epimerase / enoyl-CoA isomerase: fadB (ACHFJ9_08140).
3. (S)-3-Hydroxyhexadecanoyl-CoA <=> 3-Oxopalmitoyl-CoA. (S)-3-Hydroxyhexadecanoyl-CoA + NAD+ <=> 3-Oxopalmitoyl-CoA + NADH + H+ (R04737, EC 1.1.1.35). Catalysed by 3-hydroxyacyl-CoA dehydrogenase / enoyl-CoA hydratase / 3-hydroxybutyryl-CoA epimerase: fadJ; 3-hydroxyacyl-CoA dehydrogenase / enoyl-CoA hydratase / 3-hydroxybutyryl-CoA epimerase / enoyl-CoA isomerase: fadB.
4. 3-Oxopalmitoyl-CoA <=> Tetradecanoyl-CoA + Acetyl-CoA. Tetradecanoyl-CoA + Acetyl-CoA <=> CoA + 3-Oxopalmitoyl-CoA (R03991, EC 2.3.1.16). Catalysed by acetyl-CoA acyltransferase: fadA (ACHFJ9_08135), fadI (ACHFJ9_18440).
5. Tetradecanoyl-CoA => trans-Tetradec-2-enoyl-CoA. Reaction R03990.
6. trans-Tetradec-2-enoyl-CoA <=> (S)-3-Hydroxytetradecanoyl-CoA. (S)-3-Hydroxytetradecanoyl-CoA <=> trans-Tetradec-2-enoyl-CoA + H2O (R04740, EC 4.2.1.17). Catalysed by 3-hydroxyacyl-CoA dehydrogenase / enoyl-CoA hydratase / 3-hydroxybutyryl-CoA epimerase: fadJ; 3-hydroxyacyl-CoA dehydrogenase / enoyl-CoA hydratase / 3-hydroxybutyryl-CoA epimerase / enoyl-CoA isomerase: fadB.
7. (S)-3-Hydroxytetradecanoyl-CoA <=> 3-Oxotetradecanoyl-CoA. (S)-3-Hydroxytetradecanoyl-CoA + NAD+ <=> 3-Oxotetradecanoyl-CoA + NADH (R04739, EC 1.1.1.35). Catalysed by 3-hydroxyacyl-CoA dehydrogenase / enoyl-CoA hydratase / 3-hydroxybutyryl-CoA epimerase: fadJ; 3-hydroxyacyl-CoA dehydrogenase / enoyl-CoA hydratase / 3-hydroxybutyryl-CoA epimerase / enoyl-CoA isomerase: fadB.
8. 3-Oxotetradecanoyl-CoA <=> Lauroyl-CoA + Acetyl-CoA. Lauroyl-CoA + Acetyl-CoA <=> CoA + 3-Oxotetradecanoyl-CoA (R03858, EC 2.3.1.16). Catalysed by acetyl-CoA acyltransferase: fadA, fadI.
9. Lauroyl-CoA => 2-trans-Dodecenoyl-CoA. Reaction R03857.
10. 2-trans-Dodecenoyl-CoA <=> (S)-3-Hydroxydodecanoyl-CoA. (S)-3-Hydroxydodecanoyl-CoA <=> 2-trans-Dodecenoyl-CoA + H2O (R04170, EC 4.2.1.17). Catalysed by 3-hydroxyacyl-CoA dehydrogenase / enoyl-CoA hydratase / 3-hydroxybutyryl-CoA epimerase: fadJ; 3-hydroxyacyl-CoA dehydrogenase / enoyl-CoA hydratase / 3-hydroxybutyryl-CoA epimerase / enoyl-CoA isomerase: fadB.
11. (S)-3-Hydroxydodecanoyl-CoA <=> 3-Oxododecanoyl-CoA. (S)-3-Hydroxydodecanoyl-CoA + NAD+ <=> 3-Oxododecanoyl-CoA + NADH + H+ (R04741, EC 1.1.1.35). Catalysed by 3-hydroxyacyl-CoA dehydrogenase / enoyl-CoA hydratase / 3-hydroxybutyryl-CoA epimerase: fadJ; 3-hydroxyacyl-CoA dehydrogenase / enoyl-CoA hydratase / 3-hydroxybutyryl-CoA epimerase / enoyl-CoA isomerase: fadB.
12. 3-Oxododecanoyl-CoA <=> Decanoyl-CoA + Acetyl-CoA. Decanoyl-CoA + Acetyl-CoA <=> CoA + 3-Oxododecanoyl-CoA (R04742, EC 2.3.1.16). Catalysed by acetyl-CoA acyltransferase: fadA, fadI.
13. Decanoyl-CoA => trans-Dec-2-enoyl-CoA. Reaction R04754.
14. trans-Dec-2-enoyl-CoA <=> (S)-Hydroxydecanoyl-CoA. (S)-Hydroxydecanoyl-CoA <=> trans-Dec-2-enoyl-CoA + H2O (R04744, EC 4.2.1.17). Catalysed by 3-hydroxyacyl-CoA dehydrogenase / enoyl-CoA hydratase / 3-hydroxybutyryl-CoA epimerase: fadJ; 3-hydroxyacyl-CoA dehydrogenase / enoyl-CoA hydratase / 3-hydroxybutyryl-CoA epimerase / enoyl-CoA isomerase: fadB.
15. (S)-Hydroxydecanoyl-CoA <=> 3-Oxodecanoyl-CoA. Reaction R04743.
16. 3-Oxodecanoyl-CoA <=> Octanoyl-CoA + Acetyl-CoA. Octanoyl-CoA + Acetyl-CoA <=> CoA + 3-Oxodecanoyl-CoA (R03778, EC 2.3.1.16). Catalysed by acetyl-CoA acyltransferase: fadA, fadI.
17. Octanoyl-CoA => trans-Oct-2-enoyl-CoA. Reaction R03777.
18. trans-Oct-2-enoyl-CoA <=> (S)-3-Hydroxyoctanoyl-CoA. (S)-3-Hydroxyoctanoyl-CoA <=> trans-Oct-2-enoyl-CoA + H2O (R04746, EC 4.2.1.17). Catalysed by 3-hydroxyacyl-CoA dehydrogenase / enoyl-CoA hydratase / 3-hydroxybutyryl-CoA epimerase: fadJ; 3-hydroxyacyl-CoA dehydrogenase / enoyl-CoA hydratase / 3-hydroxybutyryl-CoA epimerase / enoyl-CoA isomerase: fadB.
19. (S)-3-Hydroxyoctanoyl-CoA <=> 3-Oxooctanoyl-CoA. (S)-3-Hydroxyoctanoyl-CoA + NAD+ <=> 3-Oxooctanoyl-CoA + NADH + H+ (R04745, EC 1.1.1.35). Catalysed by 3-hydroxyacyl-CoA dehydrogenase / enoyl-CoA hydratase / 3-hydroxybutyryl-CoA epimerase: fadJ; 3-hydroxyacyl-CoA dehydrogenase / enoyl-CoA hydratase / 3-hydroxybutyryl-CoA epimerase / enoyl-CoA isomerase: fadB.
20. 3-Oxooctanoyl-CoA <=> Hexanoyl-CoA + Acetyl-CoA. Hexanoyl-CoA + Acetyl-CoA <=> CoA + 3-Oxooctanoyl-CoA (R04747, EC 2.3.1.16). Catalysed by acetyl-CoA acyltransferase: fadA, fadI.
21. Hexanoyl-CoA => trans-Hex-2-enoyl-CoA. Reaction R04751.
22. trans-Hex-2-enoyl-CoA <=> (S)-Hydroxyhexanoyl-CoA. (S)-Hydroxyhexanoyl-CoA <=> trans-Hex-2-enoyl-CoA + H2O (R04749, EC 4.2.1.17). Catalysed by 3-hydroxyacyl-CoA dehydrogenase / enoyl-CoA hydratase / 3-hydroxybutyryl-CoA epimerase: fadJ; 3-hydroxyacyl-CoA dehydrogenase / enoyl-CoA hydratase / 3-hydroxybutyryl-CoA epimerase / enoyl-CoA isomerase: fadB.
23. (S)-Hydroxyhexanoyl-CoA <=> 3-Oxohexanoyl-CoA. (S)-Hydroxyhexanoyl-CoA + NAD+ <=> 3-Oxohexanoyl-CoA + NADH + H+ (R04748, EC 1.1.1.35). Catalysed by 3-hydroxyacyl-CoA dehydrogenase / enoyl-CoA hydratase / 3-hydroxybutyryl-CoA epimerase: fadJ; 3-hydroxyacyl-CoA dehydrogenase / enoyl-CoA hydratase / 3-hydroxybutyryl-CoA epimerase / enoyl-CoA isomerase: fadB.
24. 3-Oxohexanoyl-CoA <=> Butanoyl-CoA + Acetyl-CoA. Acetyl-CoA + Butanoyl-CoA <=> CoA + 3-Oxohexanoyl-CoA (R01177, EC 2.3.1.16, 2.3.1.9). Catalysed by acetyl-CoA C-acetyltransferase: ACHFJ9_02180; acetyl-CoA acyltransferase: fadA, fadI.
25. Butanoyl-CoA <=> Crotonoyl-CoA. Reaction R01175.
26. Crotonoyl-CoA <=> (S)-3-Hydroxybutanoyl-CoA. (S)-3-Hydroxybutanoyl-CoA <=> Crotonoyl-CoA + H2O (R03026, EC 4.2.1.17). Catalysed by 3-hydroxyacyl-CoA dehydrogenase / enoyl-CoA hydratase / 3-hydroxybutyryl-CoA epimerase: fadJ; 3-hydroxyacyl-CoA dehydrogenase / enoyl-CoA hydratase / 3-hydroxybutyryl-CoA epimerase / enoyl-CoA isomerase: fadB.
27. (S)-3-Hydroxybutanoyl-CoA <=> Acetoacetyl-CoA. (S)-3-Hydroxybutanoyl-CoA + NAD+ <=> Acetoacetyl-CoA + NADH + H+ (R01975, EC 1.1.1.35). Catalysed by 3-hydroxyacyl-CoA dehydrogenase / enoyl-CoA hydratase / 3-hydroxybutyryl-CoA epimerase: fadJ; 3-hydroxyacyl-CoA dehydrogenase / enoyl-CoA hydratase / 3-hydroxybutyryl-CoA epimerase / enoyl-CoA isomerase: fadB.
28. Acetoacetyl-CoA <=> Acetyl-CoA. 2 Acetyl-CoA <=> CoA + Acetoacetyl-CoA (R00238, EC 2.3.1.16, 2.3.1.9). Catalysed by acetyl-CoA C-acetyltransferase: ACHFJ9_02180; acetyl-CoA acyltransferase: fadA, fadI.

Further reactions:
- Acetyl-CoA => Malonyl-CoA. ATP + Acetyl-CoA + HCO3- <=> ADP + Orthophosphate + Malonyl-CoA (R00742, EC 6.4.1.2). Catalysed by acetyl-CoA carboxylase, biotin carboxylase subunit: accC (ACHFJ9_22070); acetyl-CoA carboxylase carboxyl transferase subunit beta: accD (ACHFJ9_07145), accD (ACHFJ9_18350); acetyl-CoA carboxylase biotin carboxyl carrier protein: accB (ACHFJ9_22065).
- Hexadecanoyl-[acp] => 3-Oxostearoyl-[acp]. Hexadecanoyl-[acp] + Malonyl-[acyl-carrier protein] <=> 3-Oxostearoyl-[acp] + Acyl-carrier protein + CO2 (R07762, EC 2.3.1.41). Catalysed by 3-oxoacyl-[acyl-carrier-protein] synthase I: ACHFJ9_12515.

Modules complete in this genome:
- Fatty acid biosynthesis, elongation (M00083)
- beta-Oxidation (M00087)
